One subsystem of Core_model_1_0_0_alpha (Toepfer-Lab/C3-C4_spectrum), a genome-scale metabolic model of an organism or community that the file does not name: 10 reactions.

- PRPP + ATP -> PPi + PHOSPHORIBOSYL-ATP in the plastid. ATPPHOSPHORIBOSYLTRANS-RXN:NIL (EC 2.4.2.17), no gene assigned.
- H2O + PHOSPHORIBOSYL-ATP -> PPi + H+ + PHOSPHORIBOSYL-AMP in the plastid. HISTPRATPHYD-RXN:Phosphoribosyl-ATP pyrophosphatase (EC 3.6.1.31), no gene assigned.
- PHOSPHORIBOSYL-AMP + H2O -> PHOSPHORIBOSYL-FORMIMINO-AICAR-P in the plastid. HISTCYCLOHYD-RXN:Phosphoribosyl-AMP cyclohydrolase (EC 3.5.4.19), no gene assigned.
- PHOSPHORIBOSYL-FORMIMINO-AICAR-P -> PHOSPHORIBULOSYL-FORMIMINO-AICAR-P in the plastid. PRIBFAICARPISOM-RXN:N-(5'-phospho-D-ribosylformimino)-5-amino-1-(5''-phosphoribosyl)-4- imidazole carboxamide isomerase (EC 5.3.1.16), no gene assigned.
- PHOSPHORIBULOSYL-FORMIMINO-AICAR-P + L-Glutamine -> H+ + AICAR + D-ERYTHRO-IMIDAZOLE-GLYCEROL-P + L-Glutamate in the plastid. GLUTAMIDOTRANS-RXN:NIL (EC 2.4.2.-), no gene assigned.
- D-ERYTHRO-IMIDAZOLE-GLYCEROL-P -> IMIDAZOLE-ACETOL-P + H2O in the plastid. IMIDPHOSDEHYD-RXN:Imidazoleglycerol-phosphate dehydratase (EC 4.2.1.19), no gene assigned.
- L-Glutamate + IMIDAZOLE-ACETOL-P -> 2-KETOGLUTARATE + L-HISTIDINOL-P in the plastid. HISTAMINOTRANS-RXN:Histidinol-phosphate aminotransferase (EC 2.6.1.9), no gene assigned.
- L-HISTIDINOL-P + H2O -> L-Histidinol + Pi in the plastid. HISTIDPHOS-RXN:Histidinol-phosphatase (EC 3.1.3.15), no gene assigned.
- NAD + L-Histidinol -> H+ + L-Histidinal + NADH in the plastid. HISTOLDEHYD-RXN:Histidinol dehydrogenase (EC 1.1.1.23), no gene assigned.
- H2O + L-Histidinal + NAD -> 2 H+ + NADH + L-Histidine in the plastid. HISTALDEHYD-RXN:Histidinol dehydrogenase (EC 1.1.1.23), no gene assigned.

Subsystem: histidinebiosynthesis